Pathway: Two-component system - Enterococcus faecium T110
KEGG pathway eft02020
Organism: Enterococcus faecium T110 (Prokaryotes > Bacteria > Bacilli > Enterococcus)
Projected from a reference pathway through KEGG orthologs, so not all of it need apply to this organism.
Class: Environmental Information Processing > Signal transduction

Two-component signal transduction systems enable bacteria to sense, respond, and adapt to changes in their environment or in their intracellular state. Each two-component system consists of a sensor protein-histidine kinase (HK) and a response regulator (RR). In the prototypical two-component pathway, the sensor HK phosphorylates its own conserved His residue in response to a signal(s) in the environment. Subsequently, the phosphoryl group of HK is transferred onto a specific Asp residue on the RR. The activated RR can then effect changes in cellular physiology, often by regulating gene expression. Two-component pathways thus often enable cells to sense and respond to stimuli by inducing changes in transcription.

Interactions and regulation (reference wiring, genes placed by orthology)
- Orthophosphate is linked to M395_04645 [phoR] (relation type not given).
- M395_04645 [phoR] activates M395_04650 [phoB1] by phosphorylation.
- Bacitracin/Ramoplanin A2/Vancomycin is linked to M395_06300 [liaS] (relation type not given).
- M395_06300 [liaS] activates M395_06305 [liaR] by phosphorylation.
- M395_06305 [liaR] induces expression of M395_06300 [liaS] and M395_06305 [liaR].
- M395_11105 [vicK] activates M395_11110 [vicR] by phosphorylation.
- M395_02520 [braS] activates M395_02515 [braR] by phosphorylation.
- M395_02515 [braR] induces expression of M395_09960 [bceA] and M395_09955 [bceB].
- M395_08455 [ciaH] inhibits M395_08450 [ciaR].
- M395_08450 [ciaR] induces expression of M395_08450 [ciaR] and M395_08455 [ciaH].
- M395_06700 [arlS] activates M395_06695 [arlR] by phosphorylation.
- (S)-Malate is linked to M395_07415 [yufL] (relation type not given).
- M395_07415 [yufL] activates M395_07410 [malR].
- M395_07410 [malR] induces expression of M395_03490 [maeN].
- M395_02160 [agrC] group (M395_02160 [agrC], M395_02865 [agrC], M395_08830 [agrC], M395_04930 [agrC], M395_00840 [agrC], M395_11185 [agrC]) activates M395_08825 [agrA] group (M395_08825 [agrA], M395_02155 [agrA], M395_00835 [agrA], M395_11175 [agrA]) by phosphorylation.
- M395_11890 [yesM]/M395_07575 [yesM] activates M395_11885 [yesN] group (M395_11885 [yesN], M395_07570 [yesN], M395_06045 [yesN], M395_11805 [yesN]) by phosphorylation.

Genes
- M395_04645: sensor histidine kinase [K07636; EC 2.7.13.3]
- M395_04650: PhoP family transcriptional regulator [K07658]
- M395_04025: phosphate-binding protein [K02040]
- M395_04635: phosphate ABC transporter substrate-binding protein [K02040]
- M395_11105: sensor histidine kinase [K07652; EC 2.7.13.3]
- M395_11110: PhoP family transcriptional regulator [K07668]
- M395_00005: chromosomal replication protein DnaA [K02313]
- M395_09960: bacitracin ABC transporter ATP-binding protein [K11631]
- M395_09955: ABC transporter permease [K11632]
- M395_02520: signal transduction histidine kinase [K19081; EC 2.7.13.3]
- M395_02515: transcriptional regulator [K19082]
- M395_09945: D-alanine--poly(phosphoribitol) ligase [K03367; EC 6.1.1.13]
- M395_09940: alanine transporter [K03739]
- M395_09935: D-alanine--poly(phosphoribitol) ligase [K14188; EC 6.1.1.13]
- M395_09930: D-alanyl transfer protein DltD [K03740]
- M395_06930: membrane protein [K14205; EC 2.3.2.3]
- M395_12380: lysyl-tRNA synthetase [K14205; EC 2.3.2.3]
- M395_08455: histidine kinase [K14982; EC 2.7.13.3]
- M395_08450: transcriptional regulator [K14983]
- M395_07450: peptidase M15 [K07260; EC 3.4.17.14]
- M395_06700: sensor histidine kinase [K18940; EC 2.7.13.3]
- M395_06695: PhoB family transcriptional regulator [K18941]
- M395_07415: histidine kinase [K11614; EC 2.7.13.3]
- M395_07410: response regulator receiver [K11615]
- M395_03490: citrate:sodium symporter [K11616]
- M395_02170: accessory gene regulator B [K07813]
- M395_08815: copper ABC transporter permease [K07813]
- M395_00830: accessory gene regulator [K07813]
- M395_02160: histidine kinase [K07706; EC 2.7.13.3]
- M395_02865: ATP-binding protein [K07706; EC 2.7.13.3]
- M395_08830: accessory gene regulator C [K07706; EC 2.7.13.3]
- M395_04930: hypothetical protein [K07706; EC 2.7.13.3]
- M395_00840: histidine kinase [K07706; EC 2.7.13.3]
- M395_11185: histidine kinase [K07706; EC 2.7.13.3]
- M395_08825: histidine kinase [K07707]
- M395_02155: iron ABC transporter substrate-binding protein [K07707]
- M395_00835: accessory gene regulator A [K07707]
- M395_11175: LytTR family transcriptional regulator [K07707]
- M395_06300: signal transduction histidine kinase [K11617; EC 2.7.13.3]
- M395_06305: LuxR family transcriptional regulator [K11618]
- M395_06295: membrane protein [K11622]
- M395_10150: glutamine synthetase [K01915; EC 6.3.1.2]
- M395_03780: RNA polymerase factor sigma-54 [K03092]
- M395_08770: glutaminase [K01425; EC 3.5.1.2]
- M395_11890: ATP-binding protein [K07718; EC 2.7.13.3]
- M395_07575: ATP-binding protein [K07718; EC 2.7.13.3]
- M395_11885: AraC family transcriptional regulator [K07720]
- M395_07570: AraC family transcriptional regulator [K07720]
- M395_06045: AraC family transcriptional regulator [K07720]
- M395_11805: AraC family transcriptional regulator [K07720]
- M395_00780: protein tyrosine phosphatase [K25307; EC 3.1.3.48]
- M395_11760: pectinesterase [K01051; EC 3.1.1.11]
